One subsystem of 813.94 (emmamglass/Bacterial_Pathogens_GENRE_Database), a genome-scale metabolic model of Chlamydia trachomatis: 10 reactions and 5 genes.
The model file names no subsystems; reactions are grouped by the subsystem or pathway that their identifiers have in BiGG, VMH, KEGG or MetaCyc, so a group may be only a fragment of its pathway.
The model names genes by KEGG entries, such as ctg:E11023_03420. These are probably homologs, not this organism's own genes.

1. 5-Formyltetrahydrofolate Cyclo-Ligase, EC 6.3.3.2
   ATP + 5-Formyltetrahydrofolate → ADP + Phosphate + 5-10-Methenyltetrahydrofolate  (cytosol)
   Genes: ctg:E11023_03420

2. Methenyltetrahydrofolate Cyclohydrolase, EC 3.5.4.9
   10-Formyltetrahydrofolate + H+ ⇌ H2O + 5-10-Methenyltetrahydrofolate  (cytosol)
   Genes: ctrd:SOTOND1_00082

3. Methylenetetrahydrofolate Dehydrogenase (Nadp+), EC 1.5.1.5
   NADPH + 5-10-Methenyltetrahydrofolate ⇌ NADP + 5-10-Methylenetetrahydrofolate  (cytosol)
   Genes: ctrd:SOTOND1_00082

4. 10-Formyltetrahydrofolate:L-methionyl-tRNA N-formyltransferase, EC 2.1.2.9
   10-Formyltetrahydrofolate + L-Methionyl-tRNA ⇌ N-Formylmethionyl-tRNA + H+ + Tetrahydrofolate  (cytosol)
   Genes: ctrd:SOTOND1_00564 or thep:DYI95_004580

5. 5,6,7,8-Tetrahydrofolate:Nadp+ Oxidoreductase, EC 1.5.1.3
   Folate + 2 NADPH + 2 H+ ⇌ Tetrahydrofolate + 2 NADP  (cytosol)
   Genes: ctr:CT_612

6. 5,6,7,8-tetrahydrofolate:NADP+ oxidoreductase, EC 1.5.1.3
   NADP + Tetrahydrofolate ⇌ NADPH + H+ + Dihydrofolate  (cytosol)
   Genes: ctr:CT_612

7. Dihydrofolate:NAD+ oxidoreductase, EC 1.5.1.3
   Dihydrofolate + NAD ⇌ NADH + H+ + Folate  (cytosol)
   Genes: ctr:CT_612

8. 5,6,7,8-Tetrahydrofolate:NAD+ oxidoreductase, EC 1.5.1.3
   2 NAD + Tetrahydrofolate ⇌ 2 NADH + 2 H+ + Folate  (cytosol)
   Genes: ctr:CT_612

9. Dihydrofolate:NADP+ oxidoreductase, EC 1.5.1.3
   NADP + Dihydrofolate ⇌ NADPH + H+ + Folate  (cytosol)
   Genes: ctr:CT_612

10. 5,6,7,8-Tetrahydrofolate:NAD+ oxidoreductase, EC 1.5.1.3
   NADH + H+ + Dihydrofolate ⇌ NAD + Tetrahydrofolate  (cytosol)
   Genes: ctr:CT_612

Subsystem: One carbon pool by folate